A KEGG organism pathway
Organism: Halalkaliarchaeum sp. AArc-CO (Prokaryotes > Archaea > Methanobacteriota > Halalkaliarchaeum) (part 2 of 5)
Projected from a reference pathway through KEGG orthologs, so not all of it need apply to this organism.

Reaction sequence 21
1. Propanoyl-CoA <=> (S)-Methylmalonyl-CoA. ATP + Propanoyl-CoA + HCO3- <=> ADP + Orthophosphate + (S)-Methylmalonyl-CoA (R01859, EC 6.4.1.3). Catalysed by acetyl-CoA/propionyl-CoA/long-chain acyl-CoA carboxylase, biotin carboxylase, biotin carboxyl carrier protein: AArcCO_0466; acetyl-CoA/propionyl-CoA carboxylase carboxyl transferase subunit: AArcCO_0540; acetyl-CoA/propionyl-CoA carboxylase, PccX subunit: AArcCO_0541.
2. (S)-Methylmalonyl-CoA <=> (R)-Methylmalonyl-CoA. (R)-Methylmalonyl-CoA <=> (S)-Methylmalonyl-CoA (R02765, EC 5.1.99.1). Catalysed by methylmalonyl-CoA/ethylmalonyl-CoA epimerase: gloA (AArcCO_0555).
3. (R)-Methylmalonyl-CoA <=> Succinyl-CoA (R00833, EC 5.4.99.2). Catalysed by methylmalonyl-CoA mutase, N-terminal domain: sbm (AArcCO_0356), sbm3 (AArcCO_1011); methylmalonyl-CoA mutase, C-terminal domain: sbm2 (AArcCO_0695).

Reaction sequence 22 (genes listed for only part of it)
1. Pyruvate + Thiamin diphosphate => 2-(alpha-Hydroxyethyl)thiamine diphosphate. Pyruvate + Thiamin diphosphate <=> 2-(alpha-Hydroxyethyl)thiamine diphosphate + CO2 (R00014, EC 1.2.4.1, 2.2.1.6). Catalysed by pyruvate dehydrogenase E1 component subunit alpha: acoA (AArcCO_0471), acoA3 (AArcCO_2221); pyruvate dehydrogenase E1 component subunit beta: acoB2 (AArcCO_2222); acetolactate synthase I/II/III large subunit: ilvB; acetolactate synthase I/III small subunit: ilvH.
2. 2-(alpha-Hydroxyethyl)thiamine diphosphate + Enzyme N6-(lipoyl)lysine <=> [Dihydrolipoyllysine-residue acetyltransferase] S-acetyldihydrolipoyllysine + Thiamin diphosphate (R03270, EC 1.2.4.1). Catalysed by pyruvate dehydrogenase E1 component subunit alpha: acoA, acoA3; pyruvate dehydrogenase E1 component subunit beta: acoB2.
3. [Dihydrolipoyllysine-residue acetyltransferase] S-acetyldihydrolipoyllysine => Acetyl-CoA + Enzyme N6-(dihydrolipoyl)lysine. Reaction R02569. No gene is listed for this step.
Alternative to steps 1-3: Pyruvate <=> Acetyl-CoA. Pyruvate + CoA + NAD+ <=> Acetyl-CoA + CO2 + NADH + H+ (R00209, EC 1.2.1.104). Catalysed by pyruvate dehydrogenase E1 component subunit alpha: acoA, acoA3; pyruvate dehydrogenase E1 component subunit beta: acoB2; dihydrolipoyl dehydrogenase: lpd2. Alternatively: 2 Reduced ferredoxin + Acetyl-CoA + CO2 + 2 H+ <=> 2 Oxidized ferredoxin + Pyruvate + CoA (R01196, EC 1.2.7.1, 1.2.7.11). Catalysed by pyruvate ferredoxin oxidoreductase alpha subunit: porA (AArcCO_0209), porA3 (AArcCO_0257), porA5 (AArcCO_0756); pyruvate ferredoxin oxidoreductase beta subunit: porB (AArcCO_0210), porB3 (AArcCO_0256), porB5 (AArcCO_0757); pyruvate ferredoxin oxidoreductase delta subunit: porD2 (AArcCO_0258); pyruvate ferredoxin oxidoreductase gamma subunit: porG (AArcCO_0207), porG3 (AArcCO_0259); 2-oxoglutarate/2-oxoacid ferredoxin oxidoreductase subunit alpha: porA2, porA4; 2-oxoglutarate/2-oxoacid ferredoxin oxidoreductase subunit beta: porB2, porB4.
4. Enzyme N6-(dihydrolipoyl)lysine <=> Enzyme N6-(lipoyl)lysine. Reaction R07618 (lpd2), as in step 6 of reaction sequence 1.

Reaction sequence 23
1. Carbamoyl phosphate + L-Ornithine <=> L-Citrulline. Carbamoyl phosphate + L-Ornithine <=> Orthophosphate + L-Citrulline (R01398, EC 2.1.3.3). Catalysed by ornithine carbamoyltransferase: argF (AArcCO_0040), argF2 (AArcCO_2195).
2. L-Citrulline + L-Aspartate <=> N-(L-Arginino)succinate. ATP + L-Citrulline + L-Aspartate <=> AMP + Diphosphate + N-(L-Arginino)succinate (R01954, EC 6.3.4.5). Catalysed by argininosuccinate synthase: argG (AArcCO_0048).
3. N-(L-Arginino)succinate <=> L-Arginine + Fumarate. N-(L-Arginino)succinate <=> Fumarate + L-Arginine (R01086, EC 4.3.2.1). Catalysed by argininosuccinate lyase: argH (AArcCO_0047).

Reaction sequence 24
1. L-Serine <=> O-Acetyl-L-serine. L-Serine + Acetyl-CoA <=> O-Acetyl-L-serine + CoA (R00586, EC 2.3.1.30). Catalysed by serine O-acetyltransferase: cysE (AArcCO_1766).
2. O-Acetyl-L-serine + Hydrogen sulfide <=> L-Cysteine. O-Acetyl-L-serine + Hydrogen sulfide <=> L-Cysteine + Acetate (R00897, EC 2.5.1.47). Catalysed by cysteine synthase: cysK (AArcCO_0322), cysK3 (AArcCO_2429).

Reaction sequence 25 (genes listed for only part of it)
1. Palmitoyl-CoA <=> trans-Hexadec-2-enoyl-CoA. Palmitoyl-CoA + FAD <=> trans-Hexadec-2-enoyl-CoA + FADH2 (R01279, EC 1.3.8.7). Catalysed by acyl-CoA dehydrogenase: caiA2 (AArcCO_0536).
2. trans-Hexadec-2-enoyl-CoA <=> (S)-3-Hydroxyhexadecanoyl-CoA. Reaction R04738. No gene is listed for this step.
3. (S)-3-Hydroxyhexadecanoyl-CoA <=> 3-Oxopalmitoyl-CoA. Reaction R04737. No gene is listed for this step.
4. 3-Oxopalmitoyl-CoA <=> Tetradecanoyl-CoA + Acetyl-CoA. Tetradecanoyl-CoA + Acetyl-CoA <=> CoA + 3-Oxopalmitoyl-CoA (R03991, EC 2.3.1.16). Catalysed by acetyl-CoA acyltransferase: paaJ3.
5. Tetradecanoyl-CoA <=> trans-Tetradec-2-enoyl-CoA. Tetradecanoyl-CoA + FAD <=> trans-Tetradec-2-enoyl-CoA + FADH2 (R03990, EC 1.3.8.7). Catalysed by acyl-CoA dehydrogenase: caiA2.
6. trans-Tetradec-2-enoyl-CoA <=> (S)-3-Hydroxytetradecanoyl-CoA. Reaction R04740. No gene is listed for this step.
7. (S)-3-Hydroxytetradecanoyl-CoA <=> 3-Oxotetradecanoyl-CoA. Reaction R04739. No gene is listed for this step.
8. 3-Oxotetradecanoyl-CoA <=> Lauroyl-CoA + Acetyl-CoA. Lauroyl-CoA + Acetyl-CoA <=> CoA + 3-Oxotetradecanoyl-CoA (R03858, EC 2.3.1.16). Catalysed by acetyl-CoA acyltransferase: paaJ3.
9. Lauroyl-CoA <=> 2-trans-Dodecenoyl-CoA. Lauroyl-CoA + FAD <=> 2-trans-Dodecenoyl-CoA + FADH2 (R03857, EC 1.3.8.7). Catalysed by acyl-CoA dehydrogenase: caiA2.
10. 2-trans-Dodecenoyl-CoA <=> (S)-3-Hydroxydodecanoyl-CoA. Reaction R04170. No gene is listed for this step.
11. (S)-3-Hydroxydodecanoyl-CoA <=> 3-Oxododecanoyl-CoA. Reaction R04741. No gene is listed for this step.
12. 3-Oxododecanoyl-CoA <=> Decanoyl-CoA + Acetyl-CoA. Decanoyl-CoA + Acetyl-CoA <=> CoA + 3-Oxododecanoyl-CoA (R04742, EC 2.3.1.16). Catalysed by acetyl-CoA acyltransferase: paaJ3.
13. Decanoyl-CoA <=> trans-Dec-2-enoyl-CoA. Decanoyl-CoA + FAD <=> trans-Dec-2-enoyl-CoA + FADH2 (R04754, EC 1.3.8.7). Catalysed by acyl-CoA dehydrogenase: caiA2.
14. trans-Dec-2-enoyl-CoA <=> (S)-Hydroxydecanoyl-CoA. Reaction R04744. No gene is listed for this step.
15. (S)-Hydroxydecanoyl-CoA <=> 3-Oxodecanoyl-CoA. Reaction R04743. No gene is listed for this step.
16. 3-Oxodecanoyl-CoA <=> Octanoyl-CoA + Acetyl-CoA. Octanoyl-CoA + Acetyl-CoA <=> CoA + 3-Oxodecanoyl-CoA (R03778, EC 2.3.1.16). Catalysed by acetyl-CoA acyltransferase: paaJ3.
17. Octanoyl-CoA <=> trans-Oct-2-enoyl-CoA. Octanoyl-CoA + FAD <=> trans-Oct-2-enoyl-CoA + FADH2 (R03777, EC 1.3.8.7). Catalysed by acyl-CoA dehydrogenase: caiA2.
18. trans-Oct-2-enoyl-CoA <=> (S)-3-Hydroxyoctanoyl-CoA. Reaction R04746. No gene is listed for this step.
19. (S)-3-Hydroxyoctanoyl-CoA <=> 3-Oxooctanoyl-CoA. Reaction R04745. No gene is listed for this step.
20. 3-Oxooctanoyl-CoA <=> Hexanoyl-CoA + Acetyl-CoA. Hexanoyl-CoA + Acetyl-CoA <=> CoA + 3-Oxooctanoyl-CoA (R04747, EC 2.3.1.16). Catalysed by acetyl-CoA acyltransferase: paaJ3.
21. Hexanoyl-CoA <=> trans-Hex-2-enoyl-CoA. Hexanoyl-CoA + FAD <=> trans-Hex-2-enoyl-CoA + FADH2 (R04751, EC 1.3.8.7). Catalysed by acyl-CoA dehydrogenase: caiA2.
22. trans-Hex-2-enoyl-CoA <=> (S)-Hydroxyhexanoyl-CoA. Reaction R04749. No gene is listed for this step.
23. (S)-Hydroxyhexanoyl-CoA <=> 3-Oxohexanoyl-CoA. Reaction R04748. No gene is listed for this step.
24. 3-Oxohexanoyl-CoA <=> Butanoyl-CoA + Acetyl-CoA. Acetyl-CoA + Butanoyl-CoA <=> CoA + 3-Oxohexanoyl-CoA (R01177, EC 2.3.1.16, 2.3.1.9). Catalysed by acetyl-CoA C-acetyltransferase: paaJ, paaJ2; acetyl-CoA acyltransferase: paaJ3.
25. Butanoyl-CoA <=> Crotonoyl-CoA. Butanoyl-CoA + FAD <=> FADH2 + Crotonoyl-CoA (R01175, EC 1.3.8.7). Catalysed by acyl-CoA dehydrogenase: caiA2.
26. Crotonoyl-CoA <=> (S)-3-Hydroxybutanoyl-CoA. (S)-3-Hydroxybutanoyl-CoA <=> Crotonoyl-CoA + H2O (R03026, EC 4.2.1.17). Catalysed by enoyl-CoA hydratase / 3-hydroxyacyl-CoA dehydrogenase: fadB (AArcCO_1821).
27. (S)-3-Hydroxybutanoyl-CoA <=> Acetoacetyl-CoA. (S)-3-Hydroxybutanoyl-CoA + NAD+ <=> Acetoacetyl-CoA + NADH + H+ (R01975, EC 1.1.1.35). Catalysed by enoyl-CoA hydratase / 3-hydroxyacyl-CoA dehydrogenase: fadB.
28. Acetoacetyl-CoA <=> Acetyl-CoA. Reaction R00238 (paaJ, paaJ2, paaJ3), as in step 1 of reaction sequence 4.

Reaction sequence 26 (genes listed for only part of it)
1. Acetyl-CoA <=> Pyruvate. Reaction R01196 (porA, porA3, porA5, porB, porB3, porB5, porD2, porG, porG3, porA2, porA4, porB2, porB4), as in the alternative to steps 1-3 of reaction sequence 22.
2. Pyruvate <=> Phosphoenolpyruvate. ATP + Pyruvate + H2O <=> AMP + Phosphoenolpyruvate + Orthophosphate (R00199, EC 2.7.9.2). Catalysed by pyruvate, water dikinase: ppsA (AArcCO_2298).
3. Phosphoenolpyruvate <=> Oxaloacetate. Orthophosphate + Oxaloacetate <=> H2O + Phosphoenolpyruvate + CO2 (R00345, EC 4.1.1.31). Catalysed by phosphoenolpyruvate carboxylase: ppc (AArcCO_2672).
4. Oxaloacetate <=> (S)-Malate. Reaction R00342 (mdh), as in step 10 of reaction sequence 1.
5. (S)-Malate <=> Fumarate. Reaction R01082 (fumC), as in step 9 of reaction sequence 1.
6. Fumarate <=> Succinate. Reaction R02164 (sdhA, sdhA2, frdB, sdhC, sdhD), as in step 8 of reaction sequence 1.
7. Succinate <=> Succinyl-CoA. Reaction R00405 (sucD, sucC), as in step 7 of reaction sequence 1.
8. Succinyl-CoA <=> 2-Oxoglutarate. Reaction R01197 (porA2, porA4, porB2, porB4, AArcCO_0212, porG2), as in the alternative to steps 4-5 of reaction sequence 1.
9. 2-Oxoglutarate <=> Isocitrate. Reaction R00267 (icd), as in step 3 of reaction sequence 1.
10. Isocitrate <=> cis-Aconitate. Reaction R01900 (acnA, acnA2), as in step 2 of reaction sequence 1.
11. cis-Aconitate <=> Citrate. Reaction R01325 (acnA, acnA2), as in step 2 of reaction sequence 1.
12. Citrate <=> (3S)-Citryl-CoA. Reaction R01322. No gene is listed for this step.
13. (3S)-Citryl-CoA <=> Oxaloacetate + Acetyl-CoA. Reaction R00354. No gene is listed for this step.

Reaction sequence 27 (genes listed for only part of it)
1. alpha-D-Glucose <=> alpha-D-Glucose 6-phosphate. ATP + alpha-D-Glucose <=> ADP + alpha-D-Glucose 6-phosphate (R01786, EC 2.7.1.2). Catalysed by glucokinase: nagC (AArcCO_3014).
2. alpha-D-Glucose 6-phosphate <=> D-Fructose 6-phosphate (R13199, EC 5.3.1.9). Catalysed by glucose-6-phosphate isomerase: pgi (AArcCO_0895).
3. D-Fructose 6-phosphate <=> D-Fructose 1,6-bisphosphate. Reaction R00756 or R05805. No gene is listed for this step.
4. D-Fructose 1,6-bisphosphate <=> Glycerone phosphate + D-Glyceraldehyde 3-phosphate (R01068, EC 4.1.2.13). Catalysed by fructose-bisphosphate aldolase, class I: AArcCO_1579; fructose-bisphosphate aldolase / 2-amino-3,7-dideoxy-D-threo-hept-6-ulosonate synthase: AArcCO_2293.
5. Glycerone phosphate <=> D-Glyceraldehyde 3-phosphate. Reaction R01015 (tpiA), as in step 1 of reaction sequence 6.
6. D-Glyceraldehyde 3-phosphate <=> 3-Phospho-D-glyceroyl phosphate. Reaction R01061 (gapA, gapA2), as in step 2 of reaction sequence 6. Alternatively: Reaction R01063 (gapA2), as in step 2 of reaction sequence 6.
7. 3-Phospho-D-glyceroyl phosphate <=> 3-Phospho-D-glycerate. Reaction R01512 (pgk), as in step 3 of reaction sequence 6.
8. 3-Phospho-D-glycerate <=> 2-Phospho-D-glycerate. Reaction R01518 (gpmI), as in step 4 of reaction sequence 6.
9. 2-Phospho-D-glycerate <=> Phosphoenolpyruvate. Reaction R00658 (eno), as in step 5 of reaction sequence 6.
10. Phosphoenolpyruvate <=> Pyruvate. Reaction R00200 (pykF), as in step 6 of reaction sequence 6.

Reaction sequence 28 (genes listed for only part of it)
1. Uroporphyrinogen III <=> Precorrin 2. 2 S-Adenosyl-L-methionine + Uroporphyrinogen III <=> 2 S-Adenosyl-L-homocysteine + Precorrin 2 (R03194, EC 2.1.1.107). Catalysed by uroporphyrin-III C-methyltransferase: cysG2 (AArcCO_2849).
2. Precorrin 2 <=> Sirohydrochlorin. Precorrin 2 + NAD+ <=> Sirohydrochlorin + NADH + H+ (R03947, EC 1.3.1.76). Catalysed by precorrin-2 dehydrogenase: cysG (AArcCO_2848).
3. Sirohydrochlorin <=> Cobalt-sirohydrochlorin. Reaction R05807. No gene is listed for this step.
4. Cobalt-sirohydrochlorin <=> Cobalt-factor III. Cobalt-sirohydrochlorin + S-Adenosyl-L-methionine <=> Cobalt-factor III + S-Adenosyl-L-homocysteine (R05808, EC 2.1.1.151). Catalysed by precorrin-2/cobalt-factor-2 C20-methyltransferase: cobF (AArcCO_2846).
5. Cobalt-factor III <=> Cobalt-precorrin 4. S-Adenosyl-L-methionine + Cobalt-factor III + Reduced acceptor <=> S-Adenosyl-L-homocysteine + Cobalt-precorrin 4 + Acceptor (R11580, EC 2.1.1.272). Catalysed by precorrin-3B C17-methyltransferase / cobalt-factor III methyltransferase: cobJ (AArcCO_2842), cobJ2 (AArcCO_2843).
6. Cobalt-precorrin 4 <=> Cobalt-precorrin 5A. Cobalt-precorrin 4 + S-Adenosyl-L-methionine <=> Cobalt-precorrin 5A + S-Adenosyl-L-homocysteine (R05810, EC 2.1.1.271). Catalysed by precorrin-4/cobalt-precorrin-4 C11-methyltransferase: cobM (AArcCO_2845).
7. Cobalt-precorrin 5A <=> Cobalt-precorrin 5B. Cobalt-precorrin 5A + H2O <=> Cobalt-precorrin 5B + Acetaldehyde (R07772, EC 3.7.1.12). Catalysed by cobalt-precorrin 5A hydrolase: cbiG (AArcCO_2844).
8. Cobalt-precorrin 5B <=> Cobalt-precorrin 6. Reaction R07773. No gene is listed for this step.
9. Cobalt-precorrin 6 <=> Cobalt-dihydro-precorrin 6. Reaction R05812. No gene is listed for this step.
10. Cobalt-dihydro-precorrin 6 <=> Cobalt-precorrin 7. Cobalt-dihydro-precorrin 6 + S-Adenosyl-L-methionine <=> Cobalt-precorrin 7 + S-Adenosyl-L-homocysteine + CO2 (R07774, EC 2.1.1.196). Catalysed by cobalt-precorrin-6B (C15)-methyltransferase: cobL (AArcCO_2847).
11. Cobalt-precorrin 7 <=> Cobalt-precorrin 8. Cobalt-precorrin 7 + S-Adenosyl-L-methionine <=> Cobalt-precorrin 8 + S-Adenosyl-L-homocysteine (R07775, EC 2.1.1.289). Catalysed by cobalt-precorrin-7 (C5)-methyltransferase: cobL2 (AArcCO_2994).
12. Cobalt-precorrin 8 <=> Cobyrinate (R05814, EC 5.4.99.60). Catalysed by precorrin-8X/cobalt-precorrin-8 methylmutase: cobH (AArcCO_2993).
13. Cobyrinate <=> Cob(II)yrinate a,c diamide. Cobyrinate + 2 L-Glutamine + 2 ATP + 2 H2O <=> Cob(II)yrinate a,c diamide + 2 L-Glutamate + 2 ADP + 2 Orthophosphate (R05815, EC 6.3.5.11). Catalysed by cobyrinic acid a,c-diamide synthase: cobB (AArcCO_0288).

Reaction sequence 29 (genes listed for only part of it)
1. 5-Phospho-alpha-D-ribose 1-diphosphate <=> 1-(5-Phospho-D-ribosyl)-ATP. 1-(5-Phospho-D-ribosyl)-ATP + Diphosphate <=> ATP + 5-Phospho-alpha-D-ribose 1-diphosphate (R01071, EC 2.4.2.17). Catalysed by ATP phosphoribosyltransferase: hisG (AArcCO_1567).
2. 1-(5-Phospho-D-ribosyl)-ATP <=> Phosphoribosyl-AMP. 1-(5-Phospho-D-ribosyl)-ATP + H2O <=> Phosphoribosyl-AMP + Diphosphate (R04035, EC 3.6.1.31). Catalysed by phosphoribosyl-ATP pyrophosphohydrolase: hisI (AArcCO_0150).
3. Phosphoribosyl-AMP <=> 5-(5-Phospho-D-ribosylaminoformimino)-1-(5-phosphoribosyl)-imidazole-4-carboxamide. Phosphoribosyl-AMP + H2O <=> 5-(5-Phospho-D-ribosylaminoformimino)-1-(5-phosphoribosyl)-imidazole-4-carboxamide (R04037, EC 3.5.4.19). Catalysed by phosphoribosyl-AMP cyclohydrolase: hisI2 (AArcCO_0331).
4. 5-(5-Phospho-D-ribosylaminoformimino)-1-(5-phosphoribosyl)-imidazole-4-carboxamide <=> N-(5'-Phospho-D-1'-ribulosylformimino)-5-amino-1-(5''-phospho-D-ribosyl)-4-imidazolecarboxamide (R04640, EC 5.3.1.16). Catalysed by phosphoribosylformimino-5-aminoimidazole carboxamide ribotide isomerase: hisA (AArcCO_3017).
5. N-(5'-Phospho-D-1'-ribulosylformimino)-5-amino-1-(5''-phospho-D-ribosyl)-4-imidazolecarboxamide <=> D-erythro-1-(Imidazol-4-yl)glycerol 3-phosphate. N-(5'-Phospho-D-1'-ribulosylformimino)-5-amino-1-(5''-phospho-D-ribosyl)-4-imidazolecarboxamide + L-Glutamine <=> D-erythro-1-(Imidazol-4-yl)glycerol 3-phosphate + 1-(5'-Phosphoribosyl)-5-amino-4-imidazolecarboxamide + L-Glutamate (R04558, EC 4.3.2.10). Catalysed by imidazole glycerol-phosphate synthase subunit HisF: hisF (AArcCO_1750); imidazole glycerol-phosphate synthase subunit HisH: hisH (AArcCO_0096).
6. D-erythro-1-(Imidazol-4-yl)glycerol 3-phosphate <=> 3-(Imidazol-4-yl)-2-oxopropyl phosphate. D-erythro-1-(Imidazol-4-yl)glycerol 3-phosphate <=> 3-(Imidazol-4-yl)-2-oxopropyl phosphate + H2O (R03457, EC 4.2.1.19). Catalysed by imidazoleglycerol-phosphate dehydratase: hisB (AArcCO_3032).
7. 3-(Imidazol-4-yl)-2-oxopropyl phosphate <=> L-Histidinol phosphate. L-Histidinol phosphate + 2-Oxoglutarate <=> 3-(Imidazol-4-yl)-2-oxopropyl phosphate + L-Glutamate (R03243, EC 2.6.1.9). Catalysed by histidinol-phosphate aminotransferase: hisC2 (AArcCO_2312).
8. L-Histidinol phosphate <=> L-Histidinol. Reaction R03013. No gene is listed for this step.
9. L-Histidinol <=> L-Histidinal. L-Histidinol + NAD+ <=> L-Histidinal + NADH + H+ (R03012, EC 1.1.1.23). Catalysed by histidinol dehydrogenase: hisD (AArcCO_1119).
10. L-Histidinal <=> L-Histidine. L-Histidinal + H2O + NAD+ <=> L-Histidine + NADH + H+ (R01163, EC 1.1.1.23). Catalysed by histidinol dehydrogenase: hisD.

Reaction sequence 30 (genes listed for only part of it)
1. L-Glutamate <=> L-Glutamyl-tRNA(Glu). tRNA(Glu) + L-Glutamate + ATP <=> L-Glutamyl-tRNA(Glu) + Diphosphate + AMP (R05578, EC 6.1.1.17). Catalysed by glutamyl-tRNA synthetase: glnS (AArcCO_1485).
2. L-Glutamyl-tRNA(Glu) <=> (S)-4-Amino-5-oxopentanoate. L-Glutamyl-tRNA(Glu) + NADPH + H+ <=> (S)-4-Amino-5-oxopentanoate + tRNA(Glu) + NADP+ (R04109, EC 1.2.1.70). Catalysed by glutamyl-tRNA reductase: hemA (AArcCO_2834).
3. (S)-4-Amino-5-oxopentanoate <=> 5-Aminolevulinate. 5-Aminolevulinate <=> (S)-4-Amino-5-oxopentanoate (R02272, EC 5.4.3.8). Catalysed by glutamate-1-semialdehyde 2,1-aminomutase: hemL (AArcCO_0319).
4. 5-Aminolevulinate <=> Porphobilinogen. 2 5-Aminolevulinate <=> Porphobilinogen + 2 H2O (R00036, EC 4.2.1.24). Catalysed by porphobilinogen synthase: hemB (AArcCO_0087).
5. Porphobilinogen <=> Hydroxymethylbilane. 4 Porphobilinogen + H2O <=> Hydroxymethylbilane + 4 Ammonia (R00084, EC 2.5.1.61). Catalysed by hydroxymethylbilane synthase: hemC (AArcCO_0058).
6. Hydroxymethylbilane <=> Uroporphyrinogen III. Hydroxymethylbilane <=> Uroporphyrinogen III + H2O (R03165, EC 4.2.1.75). Catalysed by uroporphyrinogen-III synthase: hemD (AArcCO_0059).
7. Uroporphyrinogen III <=> Coproporphyrinogen III. Uroporphyrinogen III <=> Coproporphyrinogen III + 4 CO2 (R03197, EC 4.1.1.37). Catalysed by uroporphyrinogen decarboxylase: hemE (AArcCO_0415).
8. Coproporphyrinogen III <=> Protoporphyrinogen IX. Reaction R03220 or R06895. No gene is listed for this step.
9. Protoporphyrinogen IX <=> Protoporphyrin. Protoporphyrinogen IX + 3 Oxygen <=> Protoporphyrin + 3 Hydrogen peroxide (R03222, EC 1.3.3.4). Catalysed by protoporphyrinogen/coproporphyrinogen III oxidase: hemY (AArcCO_1459).
10. Protoporphyrin <=> Heme. Protoporphyrin + Fe2+ <=> Heme + 2 H+ (R00310, EC 4.98.1.1). Catalysed by protoporphyrin/coproporphyrin ferrochelatase: hemH (AArcCO_0416).

Reaction sequence 31 (genes listed for only part of it)
1. Oxaloacetate + Acetyl-CoA <=> Citrate. Reaction R00351 (gltA), as in step 1 of reaction sequence 1.
2. Citrate <=> cis-Aconitate. Reaction R01325 (acnA, acnA2), as in step 2 of reaction sequence 1.
3. cis-Aconitate <=> Isocitrate. Reaction R01900 (acnA, acnA2), as in step 2 of reaction sequence 1.
4. Isocitrate <=> Oxalosuccinate. Reaction R01899 (icd), as in step 3 of reaction sequence 1.
5. Oxalosuccinate <=> 2-Oxoglutarate. Reaction R00268 (icd), as in step 3 of reaction sequence 1.
6. 2-Oxoglutarate <=> L-Glutamate. L-Glutamate + NADP+ + H2O <=> 2-Oxoglutarate + Ammonia + NADPH + H+ (R00248, EC 1.4.1.3). Catalysed by glutamate dehydrogenase (NAD(P)+): gdhA (AArcCO_0919), gdhA2 (AArcCO_1483).
7. L-Glutamate <=> L-threo-3-Methylaspartate. Reaction R00262. No gene is listed for this step.
8. L-threo-3-Methylaspartate <=> Mesaconate. Reaction R03696. No gene is listed for this step.
9. Mesaconate <=> 2-Methylfumaryl-CoA. Reaction R10904. No gene is listed for this step.
10. 2-Methylfumaryl-CoA <=> L-erythro-3-Methylmalyl-CoA. Reaction R05076. No gene is listed for this step.
11. L-erythro-3-Methylmalyl-CoA <=> Glyoxylate. Reaction R00934. No gene is listed for this step.
12. Glyoxylate + Acetyl-CoA <=> L-Malyl-CoA. L-Malyl-CoA <=> Acetyl-CoA + Glyoxylate (R00473, EC 4.1.3.24). Catalysed by bifunctional (S)-malyl-CoA lyase/thioesterase: mcl (AArcCO_0901).
13. L-Malyl-CoA <=> (S)-Malate. L-Malyl-CoA + H2O <=> (S)-Malate + CoA (R10612, EC 3.1.2.30). Catalysed by bifunctional (S)-malyl-CoA lyase/thioesterase: mcl.
14. (S)-Malate <=> Oxaloacetate. Reaction R00342 (mdh), as in step 10 of reaction sequence 1.

Reaction sequence 32 (genes listed for only part of it)
1. CO2 + D-Ribulose 1,5-bisphosphate <=> 3-Phospho-D-glycerate. D-Ribulose 1,5-bisphosphate + CO2 + H2O <=> 2 3-Phospho-D-glycerate (R00024, EC 4.1.1.39). Catalysed by ribulose-bisphosphate carboxylase large chain: rbcL.
2. 3-Phospho-D-glycerate <=> 3-Phospho-D-glyceroyl phosphate. Reaction R01512 (pgk), as in step 3 of reaction sequence 6.
3. 3-Phospho-D-glyceroyl phosphate <=> D-Glyceraldehyde 3-phosphate. Reaction R01061 (gapA, gapA2), as in step 2 of reaction sequence 6. Alternatively: Reaction R01063 (gapA2), as in step 2 of reaction sequence 6.
4. D-Glyceraldehyde 3-phosphate <=> Glycerone phosphate. Reaction R01015 (tpiA), as in step 1 of reaction sequence 6.
5. D-Glyceraldehyde 3-phosphate + Glycerone phosphate <=> D-Fructose 1,6-bisphosphate. Reaction R01068 (AArcCO_1579, AArcCO_2293), as in step 4 of reaction sequence 27.
6. D-Fructose 1,6-bisphosphate <=> D-Fructose 6-phosphate. D-Fructose 1,6-bisphosphate + H2O <=> D-Fructose 6-phosphate + Orthophosphate (R00762, EC 3.1.3.11). Catalysed by fructose-1,6-bisphosphatase I: fbp (AArcCO_1578).
7. D-Fructose 6-phosphate + D-Glyceraldehyde 3-phosphate <=> D-Erythrose 4-phosphate + D-Xylulose 5-phosphate. Reaction R01067. No gene is listed for this step.
8. D-Erythrose 4-phosphate + Glycerone phosphate <=> Sedoheptulose 1,7-bisphosphate. Sedoheptulose 1,7-bisphosphate <=> Glycerone phosphate + D-Erythrose 4-phosphate (R01829, EC 4.1.2.13). Catalysed by fructose-bisphosphate aldolase, class I: AArcCO_1579.
9. From the product of step 7: D-Erythrose 4-phosphate + D-Fructose 6-phosphate <=> Sedoheptulose 7-phosphate + D-Glyceraldehyde 3-phosphate. Reaction R08575. No gene is listed for this step.
10. From the product of step 8: Sedoheptulose 1,7-bisphosphate <=> Sedoheptulose 7-phosphate. Reaction R01845. No gene is listed for this step.
11. Sedoheptulose 7-phosphate + D-Glyceraldehyde 3-phosphate <=> D-Ribose 5-phosphate + D-Xylulose 5-phosphate. Reaction R01641. No gene is listed for this step.
12. D-Ribose 5-phosphate <=> D-Ribulose 5-phosphate (R01056, EC 5.3.1.6). Catalysed by ribose 5-phosphate isomerase A: rpiA (AArcCO_0113).
13. From the product of step 11: D-Xylulose 5-phosphate <=> D-Ribulose 5-phosphate. Reaction R01529. No gene is listed for this step.
14. D-Ribulose 5-phosphate <=> D-Ribulose 1,5-bisphosphate. Reaction R01523. No gene is listed for this step.

Reaction sequence 33
1. L-Glutamyl-tRNA(Glu) <=> (S)-4-Amino-5-oxopentanoate. Reaction R04109 (hemA), as in step 2 of reaction sequence 30.
2. (S)-4-Amino-5-oxopentanoate <=> 5-Aminolevulinate. Reaction R02272 (hemL), as in step 3 of reaction sequence 30.
3. 5-Aminolevulinate <=> Porphobilinogen. Reaction R00036 (hemB), as in step 4 of reaction sequence 30.
4. Porphobilinogen <=> Hydroxymethylbilane. Reaction R00084 (hemC), as in step 5 of reaction sequence 30.
5. Hydroxymethylbilane <=> Uroporphyrinogen III. Reaction R03165 (hemD), as in step 6 of reaction sequence 30.
6. Uroporphyrinogen III <=> Coproporphyrinogen III. Reaction R03197 (hemE), as in step 7 of reaction sequence 30.
7. Coproporphyrinogen III <=> Coproporphyrin III. Coproporphyrinogen III + 3 Oxygen <=> Coproporphyrin III + 3 Hydrogen peroxide (R04178, EC 1.3.3.15). Catalysed by protoporphyrinogen/coproporphyrinogen III oxidase: hemY.
8. Coproporphyrin III <=> Fe-coproporphyrin III. Fe-coproporphyrin III + 2 H+ <=> Coproporphyrin III + Fe2+ (R11329, EC 4.99.1.9). Catalysed by protoporphyrin/coproporphyrin ferrochelatase: hemH.
9. Fe-coproporphyrin III <=> Heme. Fe-coproporphyrin III + 2 Hydrogen peroxide <=> Heme + 2 CO2 + 4 H2O (R11522, EC 1.3.98.5). Catalysed by hydrogen peroxide-dependent heme synthase: ywfI (AArcCO_1200).

Reaction sequence 34 (genes listed for only part of it)
1. Glycine <=> L-Serine. Reaction R00945 (glyA), as in step 1 of reaction sequence 15.
2. L-Serine <=> Hydroxypyruvate. L-Serine + Glyoxylate <=> Hydroxypyruvate + Glycine (R00588, EC 2.6.1.45). Catalysed by alanine-glyoxylate transaminase / serine-glyoxylate transaminase / serine-pyruvate transaminase: pucG (AArcCO_0133), pucG2 (AArcCO_0900).
3. Hydroxypyruvate <=> D-Glycerate. D-Glycerate + NAD+ <=> Hydroxypyruvate + NADH + H+ (R01388, EC 1.1.1.26). Catalysed by glyoxylate reductase: ldhA (AArcCO_2006).
4. D-Glycerate <=> 2-Phospho-D-glycerate. D-Glycerate + ATP <=> 2-Phospho-D-glycerate + ADP (R08572, EC 2.7.1.165). Catalysed by glycerate 2-kinase: gckA (AArcCO_1598).
5. 2-Phospho-D-glycerate <=> Phosphoenolpyruvate. Reaction R00658 (eno), as in step 5 of reaction sequence 6.
6. Phosphoenolpyruvate <=> Oxaloacetate. Reaction R00345 (ppc), as in step 3 of reaction sequence 26.
7. Oxaloacetate <=> (S)-Malate. Reaction R00342 (mdh), as in step 10 of reaction sequence 1.
8. (S)-Malate <=> L-Malyl-CoA. Reaction R01256. No gene is listed for this step.
9. L-Malyl-CoA <=> Glyoxylate. Reaction R00473 (mcl), as in step 12 of reaction sequence 31.
10. Glyoxylate <=> Glycine. Reaction R00588 (pucG, pucG2), as in step 2 of reaction sequence 34.

Reaction sequence 35 (genes listed for only part of it)
1. L-Aspartate <=> 4-Phospho-L-aspartate. Reaction R00480 (lysC), as in step 1 of reaction sequence 9.
2. 4-Phospho-L-aspartate <=> L-Aspartate 4-semialdehyde. Reaction R02291 (asd), as in step 2 of reaction sequence 9.
3. L-Aspartate 4-semialdehyde <=> (2S,4S)-4-Hydroxy-2,3,4,5-tetrahydrodipicolinate. L-Aspartate 4-semialdehyde + Pyruvate <=> (2S,4S)-4-Hydroxy-2,3,4,5-tetrahydrodipicolinate + H2O (R10147, EC 4.3.3.7). Catalysed by 4-hydroxy-tetrahydrodipicolinate synthase: dapA (AArcCO_1688).
4. (2S,4S)-4-Hydroxy-2,3,4,5-tetrahydrodipicolinate <=> 2,3,4,5-Tetrahydrodipicolinate. Reaction R04198 or R04199. No gene is listed for this step.
5. 2,3,4,5-Tetrahydrodipicolinate <=> N-Succinyl-2-L-amino-6-oxoheptanedioate. Succinyl-CoA + 2,3,4,5-Tetrahydrodipicolinate + H2O <=> CoA + N-Succinyl-2-L-amino-6-oxoheptanedioate (R04365, EC 2.3.1.117). Catalysed by 2,3,4,5-tetrahydropyridine-2,6-dicarboxylate N-succinyltransferase: dapD (AArcCO_1690).
6. N-Succinyl-2-L-amino-6-oxoheptanedioate <=> N-Succinyl-LL-2,6-diaminoheptanedioate. Reaction R04475. No gene is listed for this step.
7. N-Succinyl-LL-2,6-diaminoheptanedioate <=> LL-2,6-Diaminoheptanedioate. N-Succinyl-LL-2,6-diaminoheptanedioate + H2O <=> Succinate + LL-2,6-Diaminoheptanedioate (R02734, EC 3.5.1.18). Catalysed by succinyl-diaminopimelate desuccinylase: argE2 (AArcCO_0228), argE4 (AArcCO_1693).
8. LL-2,6-Diaminoheptanedioate <=> meso-2,6-Diaminoheptanedioate (R02735, EC 5.1.1.7). Catalysed by diaminopimelate epimerase: dapF (AArcCO_1692).
9. meso-2,6-Diaminoheptanedioate <=> L-Lysine. meso-2,6-Diaminoheptanedioate <=> L-Lysine + CO2 (R00451, EC 4.1.1.20). Catalysed by diaminopimelate decarboxylase: lysA (AArcCO_1691).

Reaction sequence 36 (genes listed for only part of it)
1. L-Aspartate <=> 4-Phospho-L-aspartate. Reaction R00480 (lysC), as in step 1 of reaction sequence 9.
2. 4-Phospho-L-aspartate <=> L-Aspartate 4-semialdehyde. Reaction R02291 (asd), as in step 2 of reaction sequence 9.
3. L-Aspartate 4-semialdehyde <=> L-Homoserine. Reaction R01773 (thrA), as in step 3 of reaction sequence 9. Alternatively: Reaction R01775 (thrA), as in step 3 of reaction sequence 9.
4. L-Homoserine <=> O-Succinyl-L-homoserine. Succinyl-CoA + L-Homoserine <=> CoA + O-Succinyl-L-homoserine (R01777, EC 2.3.1.46). Catalysed by homoserine O-acetyltransferase/O-succinyltransferase: met2 (AArcCO_0237).
5. O-Succinyl-L-homoserine <=> L-Cystathionine. Reaction R03260. No gene is listed for this step.
6. From the product of step 3: L-Homoserine <=> O-Phospho-L-homoserine. Reaction R01771 (thrB), as in step 4 of reaction sequence 9.
7. O-Phospho-L-homoserine <=> L-Cystathionine. Reaction R13363. No gene is listed for this step.
8. L-Cystathionine <=> L-Homocysteine. Reaction R01286. No gene is listed for this step.
9. L-Homocysteine <=> L-Methionine. 5-Methyltetrahydropteroyltri-L-glutamate + L-Homocysteine <=> Tetrahydropteroyltri-L-glutamate + L-Methionine (R04405, EC 2.1.1.14). Catalysed by 5-methyltetrahydropteroyltriglutamate--homocysteine methyltransferase: metE (AArcCO_1006), metE2 (AArcCO_2255).

Reaction sequence 37 (genes listed for only part of it)
1. 3-Methyl-2-oxobutanoic acid <=> 2-Dehydropantoate. 5,10-Methylenetetrahydrofolate + 3-Methyl-2-oxobutanoic acid + H2O <=> Tetrahydrofolate + 2-Dehydropantoate (R01226, EC 2.1.2.11). Catalysed by 3-methyl-2-oxobutanoate hydroxymethyltransferase: panB (AArcCO_2315).
2. 2-Dehydropantoate <=> (R)-Pantoate. (R)-Pantoate + NADP+ <=> 2-Dehydropantoate + NADPH + H+ (R02472, EC 1.1.1.169). Catalysed by 2-dehydropantoate 2-reductase: apbA (AArcCO_3049).
3. (R)-Pantoate <=> (R)-4-Phosphopantoate. ATP + (R)-Pantoate <=> ADP + (R)-4-Phosphopantoate (R09378, EC 2.7.1.169). Catalysed by pantoate kinase: AArcCO_0455, AArcCO_0748.
4. (R)-4-Phosphopantoate <=> D-4'-Phosphopantothenate. ATP + (R)-4-Phosphopantoate + beta-Alanine <=> AMP + Diphosphate + D-4'-Phosphopantothenate (R09379, EC 6.3.2.36). Catalysed by 4-phosphopantoate---beta-alanine ligase: AArcCO_0456.
5. D-4'-Phosphopantothenate <=> (R)-4'-Phosphopantothenoyl-L-cysteine. CTP + D-4'-Phosphopantothenate + L-Cysteine <=> CMP + Diphosphate + (R)-4'-Phosphopantothenoyl-L-cysteine (R04231, EC 6.3.2.5). Catalysed by phosphopantothenoylcysteine decarboxylase / phosphopantothenate---cysteine ligase: dfp (AArcCO_1733).
6. (R)-4'-Phosphopantothenoyl-L-cysteine <=> Pantetheine 4'-phosphate. (R)-4'-Phosphopantothenoyl-L-cysteine <=> Pantetheine 4'-phosphate + CO2 (R03269, EC 4.1.1.36). Catalysed by phosphopantothenoylcysteine decarboxylase / phosphopantothenate---cysteine ligase: dfp.
7. Pantetheine 4'-phosphate <=> Dephospho-CoA. ATP + Pantetheine 4'-phosphate <=> Diphosphate + Dephospho-CoA (R03035, EC 2.7.7.3). Catalysed by pantetheine-phosphate adenylyltransferase: cab4 (AArcCO_1369).
8. Dephospho-CoA <=> CoA. Reaction R12608. No gene is listed for this step.

Reaction sequence 38 (genes listed for only part of it)
1. Uroporphyrinogen III <=> Precorrin 2. Reaction R03194 (cysG2), as in step 1 of reaction sequence 28.
2. Precorrin 2 <=> Precorrin 3A. S-Adenosyl-L-methionine + Precorrin 2 <=> S-Adenosyl-L-homocysteine + Precorrin 3A + H+ (R03948, EC 2.1.1.130). Catalysed by precorrin-2/cobalt-factor-2 C20-methyltransferase: cobF.
3. Precorrin 3A <=> Precorrin 3B. Reaction R05217. No gene is listed for this step.
4. Precorrin 3B <=> Precorrin 4. S-Adenosyl-L-methionine + Precorrin 3B <=> S-Adenosyl-L-homocysteine + Precorrin 4 (R05180, EC 2.1.1.131). Catalysed by precorrin-3B C17-methyltransferase / cobalt-factor III methyltransferase: cobJ, cobJ2.
5. Precorrin 4 <=> Precorrin 5. S-Adenosyl-L-methionine + Precorrin 4 <=> S-Adenosyl-L-homocysteine + Precorrin 5 (R05181, EC 2.1.1.133). Catalysed by precorrin-4/cobalt-precorrin-4 C11-methyltransferase: cobM.
6. Precorrin 5 <=> Precorrin 6X. Reaction R05219. No gene is listed for this step.
7. Precorrin 6X <=> Precorrin 6Y. Reaction R05150. No gene is listed for this step.

The pathway described above: Metabolic pathways - Halalkaliarchaeum sp. AArc-CO
KEGG pathway haaa01100
